Organism: Saccharomyces cerevisiae
Category: Metabolic

## Reactions and transport
1. Hydrogen Ion + Glycerone phosphate + NADPH => NADP + Glycerol 3-phosphate
2. (2E)-Hexadecenoyl-CoA + Glycerol 3-phosphate => Coenzyme A + 1-palmitoylglycerol 3-phosphate; catalysed by Glycerol-3-phosphate O-acyltransferase (GPT2, SCT1)
3. Palmityl-CoA + 1-palmitoylglycerol 3-phosphate => Coenzyme A + PA(14:0/16:0); catalysed by oleoyl-CoA: lysophosphatidate acyltransferase (LOA1, ALE1, TGL4, SLC1, TGL5)
4. Transport: PA(14:0/16:0) [Mitochondrial Outer Membrane] => PA(14:0/16:0) [Inner Membrane]; transporter: Ups1/Mdm35p heterodimer (UPS1, MDM35)
5. Transport: PA(14:0/16:0) [Endoplasmic Reticulum] => PA(14:0/16:0) [Mitochondrial Outer Membrane]; transporter: ERMES COMPLEX (MMM1, MDM12, MDM10, MDM34)
6. Cytidine triphosphate + Hydrogen Ion + PA(14:0/16:0) => CDP-DG(14:0/16:0) + Pyrophosphate; catalysed by Phosphatidate cytidylyltransferase (CDS1, TAM41); EC 2.7.7.41
7. CDP-DG(14:0/16:0) + Glycerol 3-phosphate => PGP(14:0/16:0) + Cytidine monophosphate + Hydrogen Ion; catalysed by CDP-diacylglycerol--glycerol-3-phosphate 3-phosphatidyltransferase (PGS1); EC 2.7.8.5
8. PGP(14:0/16:0) + Water => PG(14:0/16:0) + Phosphate; catalysed by Phosphatidylglycerophosphatase GEP4, mitochondrial (GEP4); EC 3.1.3.27
9. PG(14:0/16:0) + CDP-DG(16:1(9Z)/18:0) => Cytidine monophosphate + Hydrogen Ion + CL(14:0/16:0/16:1(9Z)/18:0); catalysed by Cardiolipin synthase (CMP-forming) (CRD1); EC 2.7.8.41
10. CL(14:0/16:0/16:1(9Z)/18:0) => CL(14:0/16:0/16:1(9Z)/18:0) (the change is not specified)
11. CL(14:0/16:0/16:1(9Z)/18:0) => 1-MLCL(0:0/14:0/16:0/16:1(9Z)); catalysed by lipase Cldp1 (CENPK1137D_3078)
12. 1-MLCL(0:0/14:0/16:0/16:1(9Z)) => 2-MLCL(14:0/16:0/16:1(9Z)/0:0)
13. 2-MLCL(14:0/16:0/16:1(9Z)/0:0) => 2-MLCL(14:0/16:0/16:1(9Z)/0:0) (the change is not specified)
14. 2-MLCL(14:0/16:0/16:1(9Z)/0:0) => CL(14:0/16:0/16:1(9Z)/18:0); catalysed by transacylase Taz1p (CENPK1137D_1833)

## Proteins
Glycerol-3-phosphate O-acyltransferase 2 (GPT2, P36148); Glycerol-3-phosphate O-acyltransferase 1 (SCT1, P32784); acyl-CoA:lyso-phospholipid acyltransferase (ALE1, Q08548); Probable 1-acyl-sn-glycerol-3-phosphate acyltransferase (SLC1, P33333); Lipase 4 (TGL4, P36165); Lysophosphatidic acid:oleoyl-CoA acyltransferase 1 (LOA1, Q06508); Lipase 5 (TGL5, Q12043); CDP-diacylglycerol--glycerol-3-phosphate 3-phosphatidyltransferase (PGS1, P25578); Phosphatidate cytidylyltransferase, mitochondrial (TAM41, P53230); Phosphatidylglycerophosphatase GEP4, mitochondrial (GEP4, P38812); Protein UPS1, mitochondrial (UPS1, Q05776); Mitochondrial distribution and morphology protein 34 (MDM34, P53083); Phosphatidate cytidylyltransferase (CDS1, P38221); Mitochondrial distribution and morphology protein 35 (MDM35, O60200); Maintenance of mitochondrial morphology protein 1 (MMM1, P41800); Mitochondrial distribution and morphology protein 10 (MDM10, P18409); Mitochondrial distribution and morphology protein 12 (MDM12, Q92328); Cardiolipin synthase (CMP-forming) (CRD1, Q07560); lipase Cldp1 (CENPK1137D_3078, N1P9W4); transacylase Taz1p (CENPK1137D_1833, N1NWI7)

## Metabolites
(2E)-Hexadecenoyl-CoA; 1-MLCL(0:0/14:0/16:0/16:1(9Z)); 1-palmitoylglycerol 3-phosphate; 2-MLCL(14:0/16:0/16:1(9Z)/0:0); CDP-DG(14:0/16:0); CDP-DG(16:1(9Z)/18:0); CL(14:0/16:0/16:1(9Z)/18:0); Coenzyme A; Cytidine monophosphate; Cytidine triphosphate; Glycerol 3-phosphate; Glycerone phosphate; Hydrogen Ion; NADP; NADPH; PA(14:0/16:0); PG(14:0/16:0); PGP(14:0/16:0); Palmityl-CoA; Phosphate; Pyrophosphate; Water

## Description
The biosynthesis of cardiolipin (CL) begins in the endoplasmic reticulum. Glycerone phosphate interacts with an NADPH resulting in the release of NADP and glycerol 3-phosphate. Glycerol 3-phosphate reacts with glycerol-3-phosphate O-acyltransferase resulting in the release of 1-acyl-sn-glycerol 3-phosphate (lysophosphatidic acid or LysoPA). The resulting compound reacts with an acyl-CoA via lysophosphatidate acyltransferase, resulting in the release of a phosphatidic acid (PA or 1,2-diacyl-sn-glycerol 3-phosphate). Phosphatidic acid is transported to the mitochondrial outer membrane. Once in, it gets transported into the mitochondrial inner membrane. The phosphatidic acid reacts with cytidine triphosphate through a phosphatidate cytidyltransferase resulting in the release of a CDP-diacylglycerol (CDP-DG). The resulting compound reacts with a glycerol 3-phosphate through a CDP-diacylglycerol-glycerol-3-phosphate 3-phosphatidyltransferase resulting in the release of cytidine monophosphate and phosphatidylglycerophosphate (PGP). PGP reacts with phosphatidylglycerophosphatase GEP4 resulting in the release of phosphatidylglycerol (PG). PG reacts with a CDP-DG through a cardiolipin synthase resulting in the release of CL and cytidine monophosphate. Cardiolipin remodelling begins with the removal of an acyl chain to form 1-monolysocardiolipin (1-MLCL) via the lipase Cld1p. This is followed by the enzyme Taz1p transferring an acyl chain from a phospholipid (e.g. phosphatidylcholine) to reform cardiolipin.

Pathway: Cardiolipin Biosynthesis CL(14:0/16:0/16:1(9Z)/18:0) (SMP0008135, PW008993)